Model Exported from COBRA Toolbox (emilpaulitz/PCM), a genome-scale metabolic model of an organism or community that the file does not name: subsystems with one or two reactions (part 1 of 2)

- H2O, water + 2 Adenosine 5-triphosphate + Glutamine + Bicarbonate + 3.20553 prot_G00340 + 1.25706 prot_G00783 → 2 Adenosine 5-diphosphate + Orthophosphate + Glutamate + 2 H+, proton + Carbamoyl phosphate in the chloroplast. CBP synthase (EC 6.3.5.5), encoded by ATIshikawa_1G36730 and ATIshikawa_3G36680.
Subsystem: MetaCyc:UMP biosynthesis I

- H2O, water + 2 Adenosine 5-triphosphate + Glutamine + Bicarbonate + 3.20553 prot_G00340 + 1.25706 prot_G00783 → 2 Adenosine 5-diphosphate + Orthophosphate + Glutamate + 2 H+, proton + Carbamoyl phosphate in the chloroplast. CBP synthase (EC 6.3.5.5), encoded by ATIshikawa_1G36730 and ATIshikawa_3G36680.
Subsystem: UMP synthesis

- H+, proton [chloroplast] + Cytidine triphosphate [chloroplast] + [GP1001] PA(18:1(9Z)/16:0), prokaryotic [chloroplastMembrane] + 1.06512 prot_G00412 [chloroplast] → Diphosphate, Pyrophosphate [chloroplast] + [GP1301] CDP-DG(18:1(9Z)/16:0), prokaryotic [chloroplastMembrane]. CDP-diacylglycerol synthase (EC 2.7.7.41), encoded by ATIshikawa_2G44330.
- H+, proton [chloroplast] + Cytidine triphosphate [chloroplast] + [GP1001] PA(18:1(9Z)/16:0), prokaryotic [chloroplastMembrane] + 1.12217 prot_G00849 [chloroplast] → Diphosphate, Pyrophosphate [chloroplast] + [GP1301] CDP-DG(18:1(9Z)/16:0), prokaryotic [chloroplastMembrane]. CDP-diacylglycerol synthase (EC 2.7.7.41), encoded by ATIshikawa_3G55530.
Subsystem: CDP-diacylglycerol synthesis, chloroplast

- [PR0101] Isopentenyl_diphosphate + Dimethylallyl_diphosphate + 0.44695 prot_standard → Diphosphate, Pyrophosphate + Geranyl_diphosphate in the chloroplast. dimethylallyltranstransferase_d0 (EC 2.5.1.1), no gene assigned.
Subsystem: MetaCyc:geranyl diphosphate biosynthesis

- Adenosine 5-triphosphate + Formate + 5,6,7,8-Tetrahydrofolate + 0.44695 prot_standard → Adenosine 5-diphosphate + Orthophosphate + 10-Formyltetrahydrofolate in the chloroplast. For-THF ligase (EC 6.3.4.3), no gene assigned.
Subsystem: THF recycling

- sn-Glycerol 3-phosphate [chloroplast] + [FA0706] 16:0-acp [Hexadecanoyl-[acyl-carrier-protein]] [chloroplast] + 106.364 prot_G00166 [chloroplast] → holo-[acyl-carrier-protein] [chloroplast] + [GP1005] LPA(16:0/0:0) [chloroplastMembrane]. glycerol 3-phosphate acyltransferase (EC 2.3.1.15), encoded by ATIshikawa_1G38850.
- sn-Glycerol 3-phosphate [chloroplast] + [FA0706] 18:1(9Z)-acp [Oleoyl-(acyl-carrier-protein)] [chloroplast] + 106.364 prot_G00166 [chloroplast] → holo-[acyl-carrier-protein] [chloroplast] + [GP1005] LPA(18:1(9Z)/0:0), prokaryotic [chloroplastMembrane]. glycerol 3-phosphate acyltransferase (EC 2.3.1.15), encoded by ATIshikawa_1G38850.
Subsystem: lysophosphatidic acid synthesis, chloroplast

- Adenosine 5-triphosphate + Glutamate + Ammonia + 1.55063 prot_G01241 → Adenosine 5-diphosphate + Orthophosphate + Glutamine + H+, proton in the chloroplast. Gln synthetase (EC 6.3.1.2), encoded by ATIshikawa_5G35800.
Subsystem: MetaCyc:L-glutamine biosynthesis I

- Adenosine 5-triphosphate + Glutamate + Ammonia + 1.55063 prot_G01241 → Adenosine 5-diphosphate + Orthophosphate + Glutamine + H+, proton in the chloroplast. Gln synthetase (EC 6.3.1.2), encoded by ATIshikawa_5G35800.
- NADH + alpha-Ketoglutarate, 2-Oxoglutarate + Glutamine + H+, proton + 0.801635 prot_G01292 → 2 Glutamate + NAD+ in the chloroplast. L-glutamate:NAD+ oxidoreductase (transaminating) (EC 1.4.1.14), encoded by ATIshikawa_5G52100.
Subsystem: MetaCyc:ammonia assimilation cycle I

- Adenosine 5-triphosphate + Glutamate + Ammonia + 1.55063 prot_G01241 → Adenosine 5-diphosphate + Orthophosphate + Glutamine + H+, proton in the chloroplast. Gln synthetase (EC 6.3.1.2), encoded by ATIshikawa_5G35800.
Subsystem: glutamine synthesis

- H2O, water [chloroplast] + [GL0501] MGDG(18:2(9Z,12Z)_18:3(9Z,12Z,15Z)) [chloroplastMembrane] + 0.44695 prot_standard [chloroplast] → H+, proton [chloroplast] + [FA0101] FA 18:3(9Z,12Z,15Z) [chloroplastMembrane] + [GL0401] MGMG(0:0/18:2(9Z,12Z)) [chloroplast]. heat Inducible Lipase (EC 3.1.1.-), no gene assigned.
Subsystem: lipid remodeling, heat shock stress

- [FA0706] 16:0-acp [Hexadecanoyl-[acyl-carrier-protein]] [chloroplast] + [GP1005] LPA(16:0/0:0) [chloroplastMembrane] + 0.444451 prot_G00966 [chloroplast] → holo-[acyl-carrier-protein] [chloroplast] + [GP1001] PA(16:0/16:0) [chloroplastMembrane]. 1-acyl-sn-glycerol-3-phosphate acyltransferase (EC 2.3.1.n4), encoded by ATIshikawa_4G38140.
- [FA0706] 16:0-acp [Hexadecanoyl-[acyl-carrier-protein]] [chloroplast] + [GP1005] LPA(18:1(9Z)/0:0), prokaryotic [chloroplastMembrane] + 0.444451 prot_G00966 [chloroplast] → holo-[acyl-carrier-protein] [chloroplast] + [GP1001] PA(18:1(9Z)/16:0), prokaryotic [chloroplastMembrane]. 1-acyl-sn-glycerol-3-phosphate acyltransferase (EC 2.3.1.n4), encoded by ATIshikawa_4G38140.
Subsystem: phosphatidic acid synthesis, chloroplast

- Adenosine 5-triphosphate + NAD+ + 0.0650221 prot_G00381 → NADP+ + Adenosine 5-diphosphate + H+, proton in the chloroplast. NAD kinase (EC 2.7.1.23), encoded by ATIshikawa_1G30040.
Subsystem: MetaCyc:NADP biosynthesis

- Adenosine 5-triphosphate + NAD+ + 0.0650221 prot_G00381 → NADP+ + Adenosine 5-diphosphate + H+, proton in the chloroplast. NAD kinase (EC 2.7.1.23), encoded by ATIshikawa_1G30040.
Subsystem: NADP synthesis

- 8 H+, proton + 6 Reduced ferredoxin + Nitrite + 0.0763153 prot_G00434 → 2 H2O, water + 6 Oxidized ferredoxin + Ammonia in the chloroplast. Fd-NO2 reductase (EC 1.7.7.1), encoded by ATIshikawa_2G16300.
Subsystem: MetaCyc:nitrate reduction II (assimilatory)

- 8 H+, proton + 6 Reduced ferredoxin + Nitrite + 0.0763153 prot_G00434 → 2 H2O, water + 6 Oxidized ferredoxin + Ammonia in the chloroplast. Fd-NO2 reductase (EC 1.7.7.1), encoded by ATIshikawa_2G16300.
Subsystem: nitrate assimilation

- sn-Glycerol 3-phosphate [chloroplast] + [GP1301] CDP-DG(18:1(9Z)/16:0), prokaryotic [chloroplastMembrane] + 0.10164 prot_G00467 [chloroplast] → H+, proton [chloroplast] + Cytidine 5-monophosphate [chloroplast] + [GP0501] PGP(18:1(9Z)/16:0), prokaryotic [chloroplastMembrane]. phosphatidylglycerol-phosphate synthase (EC 2.7.8.5), encoded by ATIshikawa_2G38440.
Subsystem: phosphatidylglycerophosphate synthesis, chloroplast

- glycerone phosphate + iminoaspartate + 22.9153 prot_G01534 → 2 H2O, water + Orthophosphate + H+, proton + quinolinate in the chloroplast. Quinolinate synthase (EC 2.5.1.72), encoded by ATIshikawa_5G49070.
- 2 H+, proton + quinolinate + 5-Phosphoribosyl 1-pyrophosphate + 0.44695 prot_standard → Diphosphate, Pyrophosphate + CO2, carbon dioxide + Nicotinic acid ribonucleotide in the chloroplast. quinolinic acid phosphoribosyltransferase (EC 2.4.2.19), no gene assigned.
Subsystem: NAD synthesis

- O2, oxygen + 2 Ascorbate + 0.44695 prot_standard → 2 H2O, water + 2 Dehydroascorbate in the chloroplast. L-ascorbate:oxygen oxidoreductase (EC 1.10.3.3), no gene assigned. Imported from aragem model, gpr from Uniprot
- 2 Glutathione + Dehydroascorbate + 7.93404e-05 prot_Q8LE52 → Ascorbate + Glutathione disulfide in the chloroplast. glutathione:dehydroascorbate oxidoreductase (EC 1.8.5.1), encoded by At5g16710. Imported from aragem model, gpr from Uniprot
Subsystem: Ascorbate and aldarate metabolism

- NADH + alpha-Ketoglutarate, 2-Oxoglutarate + Glutamine + H+, proton + 0.801635 prot_G01292 → 2 Glutamate + NAD+ in the chloroplast. L-glutamate:NAD+ oxidoreductase (transaminating) (EC 1.4.1.14), encoded by ATIshikawa_5G52100.
Subsystem: MetaCyc:L-glutamate biosynthesis IV

- NADPH + H+, proton + Glutathione disulfide + 0.28052 prot_G00718 → NADP+ + 2 Glutathione in the chloroplast. glutathione:NADP+ oxidoreductase (EC 1.8.1.7), encoded by ATIshikawa_3G49880.
- Hydrogen peroxide + 2 Glutathione + 0.0106857 prot_Q9SZ54 → 2 H2O, water + Glutathione disulfide in the chloroplast. glutathione:hydrogen-peroxide oxidoreductase (EC 1.11.1.9), encoded by At4g31870. Imported from aragem model, gpr from Uniprot
Subsystem: MetaCyc:glutathione-peroxide redox reactions

- Adenosine 5-triphosphate + (6S)-6beta-Hydroxy-1,4,5,6-tetrahydronicotinamide-adenine dinucleotide + 41.9541 prot_Q94AF2 → NADH + Adenosine 5-diphosphate + Orthophosphate + 3 H+, proton in the chloroplast. (6S)-6beta-hydroxy-1,4,5,6-tetrahydronicotinamide-adenine dinucleotide hydro-lyase (ATP-hydrolysing, NADH-forming) (EC 4.2.1.93), encoded by At5g19150. Evidence and GPR from Uniprot or BRENDA
Subsystem: MetaCyc:NADH repair (eukaryotes)

- H2O, water + 2 H+, proton + Urea + 0.44695 prot_standard → CO2, carbon dioxide + 2 Ammonia in the chloroplast. urea amidohydrolase (EC 3.5.1.5), no gene assigned. Evidence and GPR from Uniprot or BRENDA
Subsystem: MetaCyc:urea degradation II

- H2O, water + Adenosine 5-triphosphate + L-Methionine + 0.44695 prot_standard → Orthophosphate + Diphosphate, Pyrophosphate + S-Adenosylmethionine in the chloroplast. ATP:L-methionine S-adenosyltransferase (EC 2.5.1.6), no gene assigned. Evidence and GPR from Uniprot or BRENDA
- H2O, water + Adenosylhomocysteine + 0.44695 prot_standard → Adenosine + Homocysteine in the chloroplast. S-adenosyl-L-homocysteine hydrolase (EC 3.13.2.1), no gene assigned. Evidence and GPR from Uniprot or BRENDA
Subsystem: MetaCyc:L-methionine degradation I (to L-homocysteine)

- H2O, water + Adenosine 5-triphosphate + L-Methionine + 0.44695 prot_standard → Orthophosphate + Diphosphate, Pyrophosphate + S-Adenosylmethionine in the chloroplast. ATP:L-methionine S-adenosyltransferase (EC 2.5.1.6), no gene assigned. Evidence and GPR from Uniprot or BRENDA
Subsystem: MetaCyc:S-adenosyl-L-methionine biosynthesis

- H2O, water + Adenosine 5-triphosphate + L-Methionine + 0.44695 prot_standard → Orthophosphate + Diphosphate, Pyrophosphate + S-Adenosylmethionine in the chloroplast. ATP:L-methionine S-adenosyltransferase (EC 2.5.1.6), no gene assigned. Evidence and GPR from Uniprot or BRENDA
Subsystem: MetaCyc:ethene biosynthesis I (plants)

- Adenosine 5-triphosphate + Adenosine + 0.44695 prot_standard → Adenosine 5-monophosphate + Adenosine 5-diphosphate + H+, proton in the chloroplast. ATP:adenosine 5'-phosphotransferase (EC 2.7.1.20), no gene assigned. Evidence and GPR from Uniprot or BRENDA
Subsystem: MetaCyc:adenine and adenosine salvage VI

- Adenosine 5-monophosphate + Diphosphate, Pyrophosphate + 0.0271564 prot_P31166 → Adenine + 5-Phosphoribosyl 1-pyrophosphate in the chloroplast. AMP:diphosphate phospho-D-ribosyltransferase (EC 2.4.2.7), encoded by At1g27450.
- Adenine + 5-Phosphoribosyl 1-pyrophosphate + 0.785876 prot_P31166 → Adenosine 5-monophosphate + Diphosphate, Pyrophosphate in the chloroplast. AMP:diphosphate phospho-D-ribosyltransferase (reversible) (EC 2.4.2.7), encoded by At1g27450.
Subsystem: MetaCyc:adenine and adenosine salvage II

- Serine + 0.00838433 prot_G00657 → Pyruvate + Ammonia in the chloroplast. L-serine ammonia-lyase (EC 4.3.1.19, 4.3.1.17), encoded by ATIshikawa_3G18800.
Subsystem: MetaCyc:glycine degradation

- Acetaldehyde + CoA + NAD+ + 0.44695 prot_standard → NADH + [FA0705] CoA 2:0 [Acetyl coenzyme A] + H+, proton in the chloroplast. acetaldehyde:NAD+ oxidoreductase (CoA-acetylating) (EC 1.2.1.10), no gene assigned. Imported from aragem model, gpr from Uniprot
- NADH + [FA0705] CoA 2:0 [Acetyl coenzyme A] + H+, proton + 0.44695 prot_standard → Acetaldehyde + CoA + NAD+ in the chloroplast. acetaldehyde:NAD+ oxidoreductase (CoA-acetylating) (reversible) (EC 1.2.1.10), no gene assigned. Imported from aragem model, gpr from Uniprot
Subsystem: Benzoate degradation

- Acetaldehyde + CoA + NAD+ + 0.44695 prot_standard → NADH + [FA0705] CoA 2:0 [Acetyl coenzyme A] + H+, proton in the chloroplast. acetaldehyde:NAD+ oxidoreductase (CoA-acetylating) (EC 1.2.1.10), no gene assigned. Imported from aragem model, gpr from Uniprot
- NADH + [FA0705] CoA 2:0 [Acetyl coenzyme A] + H+, proton + 0.44695 prot_standard → Acetaldehyde + CoA + NAD+ in the chloroplast. acetaldehyde:NAD+ oxidoreductase (CoA-acetylating) (reversible) (EC 1.2.1.10), no gene assigned. Imported from aragem model, gpr from Uniprot
Subsystem: Degradation of aromatic compounds

- Acetaldehyde + CoA + NAD+ + 0.44695 prot_standard → NADH + [FA0705] CoA 2:0 [Acetyl coenzyme A] + H+, proton in the chloroplast. acetaldehyde:NAD+ oxidoreductase (CoA-acetylating) (EC 1.2.1.10), no gene assigned. Imported from aragem model, gpr from Uniprot
- NADH + [FA0705] CoA 2:0 [Acetyl coenzyme A] + H+, proton + 0.44695 prot_standard → Acetaldehyde + CoA + NAD+ in the chloroplast. acetaldehyde:NAD+ oxidoreductase (CoA-acetylating) (reversible) (EC 1.2.1.10), no gene assigned. Imported from aragem model, gpr from Uniprot
Subsystem: Dioxin degradation

- Acetaldehyde + CoA + NAD+ + 0.44695 prot_standard → NADH + [FA0705] CoA 2:0 [Acetyl coenzyme A] + H+, proton in the chloroplast. acetaldehyde:NAD+ oxidoreductase (CoA-acetylating) (EC 1.2.1.10), no gene assigned. Imported from aragem model, gpr from Uniprot
- NADH + [FA0705] CoA 2:0 [Acetyl coenzyme A] + H+, proton + 0.44695 prot_standard → Acetaldehyde + CoA + NAD+ in the chloroplast. acetaldehyde:NAD+ oxidoreductase (CoA-acetylating) (reversible) (EC 1.2.1.10), no gene assigned. Imported from aragem model, gpr from Uniprot
Subsystem: Xylene degradation

- H+, proton + [FA0705] CoA 3:1;O2 [Malonyl-Coenzyme A] + 0.44695 prot_standard → [FA0705] CoA 2:0 [Acetyl coenzyme A] + CO2, carbon dioxide in the chloroplast. malonyl-CoA carboxy-lyase (acetyl-CoA-forming) (EC 4.1.1.9), no gene assigned. Evidence and GPR from Uniprot or BRENDA
Subsystem: Propanoate metabolism

- H2O, water + Glutamate + NAD+ + 0.414779 prot_Q9LV03 → NADH + alpha-Ketoglutarate, 2-Oxoglutarate + H+, proton + Ammonia in the chloroplast. L-glutamate:NAD+ oxidoreductase (deaminating) (EC 1.4.1.14, 1.4.1.2, 1.4.1.3), encoded by At5g53460. Imported from aragem model, gpr from Uniprot
- NADH + alpha-Ketoglutarate, 2-Oxoglutarate + H+, proton + Ammonia + 0.168154 prot_Q9LV03 → H2O, water + Glutamate + NAD+ in the chloroplast. L-glutamate:NAD+ oxidoreductase (deaminating) (reversible) (EC 1.4.1.14, 1.4.1.2, 1.4.1.3), encoded by At5g53460. Imported from aragem model, gpr from Uniprot
Subsystem: MetaCyc:L-alanine degradation II (to D-lactate)

- H2O, water + Glutamate + NAD+ + 0.414779 prot_Q9LV03 → NADH + alpha-Ketoglutarate, 2-Oxoglutarate + H+, proton + Ammonia in the chloroplast. L-glutamate:NAD+ oxidoreductase (deaminating) (EC 1.4.1.14, 1.4.1.2, 1.4.1.3), encoded by At5g53460. Imported from aragem model, gpr from Uniprot
- NADH + alpha-Ketoglutarate, 2-Oxoglutarate + H+, proton + Ammonia + 0.168154 prot_Q9LV03 → H2O, water + Glutamate + NAD+ in the chloroplast. L-glutamate:NAD+ oxidoreductase (deaminating) (reversible) (EC 1.4.1.14, 1.4.1.2, 1.4.1.3), encoded by At5g53460. Imported from aragem model, gpr from Uniprot
Subsystem: MetaCyc:L-glutamate degradation I

- H2O, water + 2-Oxoglutaramate + 0.0577463 prot_Q8RUF8 → alpha-Ketoglutarate, 2-Oxoglutarate + H+, proton + Ammonia in the chloroplast. 2-oxoglutaramate amidohydrolase (EC 3.5.1.111, 3.5.1.3), encoded by At5g12040. Imported from aragem model, gpr from Uniprot
Subsystem: MetaCyc:S-methyl-5-thio-alpha-D-ribose 1-phosphate degradation I

- Malate + NAD+ + 0.00206286 prot_G00817 → NADH + Oxaloacetate + H+, proton in the chloroplast. (S)-malate:NAD+ oxidoreductase (EC 1.1.1.37), encoded by ATIshikawa_3G43050.
- NADH + Oxaloacetate + H+, proton + 0.0021426 prot_G00817 → Malate + NAD+ in the chloroplast. (S)-malate:NAD+ oxidoreductase (reversible) (EC 1.1.1.37), encoded by ATIshikawa_3G43050.
Subsystem: MetaCyc:malate-oxaloacetate shuttle I

- Adenosine 5-triphosphate + Citrate + CoA + 0.44695 prot_standard → Adenosine 5-diphosphate + Orthophosphate + [FA0705] CoA 2:0 [Acetyl coenzyme A] + Oxaloacetate in the chloroplast. acetyl-CoA:oxaloacetate C-acetyltransferase [(pro-S)-carboxymethyl-forming, ADP-phosphorylating] (EC 2.3.3.8), no gene assigned. Imported from aragem model, gpr from Uniprot
Subsystem: MetaCyc:acetyl-CoA biosynthesis from citrate

- H2O, water + L-Asparagine + 0.44695 prot_standard → Aspartate + Ammonia in the chloroplast. L-asparagine amidohydrolase (EC 3.5.1.1, 3.5.1.38, 3.5.5.4), no gene assigned. Evidence and GPR from Uniprot or BRENDA
Subsystem: MetaCyc:L-asparagine degradation I

- Adenosine 5-triphosphate + Glutamate + Cysteine + 2.05016 prot_G01065 → Adenosine 5-diphosphate + Orthophosphate + gamma-L-Glutamyl-L-cysteine in the chloroplast. L-glutamate:L-cysteine gamma-ligase (ADP-forming) (EC 6.3.2.2), encoded by ATIshikawa_4G30610.
- Adenosine 5-triphosphate + Glycine + gamma-L-Glutamyl-L-cysteine + 1.06773 prot_P46416 → Adenosine 5-diphosphate + Orthophosphate + Glutathione + 2 H+, proton in the chloroplast. gamma-L-glutamyl-L-cysteine:glycine ligase (ADP-forming) (EC 6.3.2.3), encoded by At5g27380. Imported from aragem model, gpr from Uniprot
Subsystem: MetaCyc:glutathione biosynthesis

- H2O, water + Cytidine 5-monophosphate + 0.44695 prot_standard → Orthophosphate + Cytidine in the chloroplast. cytidine-5'-monophosphate phosphohydrolase (EC 3.1.3.5, 3.1.3.91), no gene assigned. Evidence and GPR from Uniprot or BRENDA
- H2O, water + Uridine 5-phosphate + 0.44695 prot_standard → Orthophosphate + Uridine in the chloroplast. uridine 5'-monophosphate phosphohydrolase (EC 3.1.3.5), no gene assigned. Evidence and GPR from Uniprot or BRENDA
Subsystem: MetaCyc:UTP and CTP dephosphorylation I

- H2O, water + O2, oxygen + Sulfite + 0.44695 prot_standard → Hydrogen peroxide + Sulfate in the chloroplast. sulfite:oxygen oxidoreductase (EC 1.8.3.1), no gene assigned. Imported from aragem model, gpr from Uniprot
Subsystem: MetaCyc:sulfite oxidation IV (sulfite oxidase)

- H2O, water + L-Arginine + 0.00931979 prot_Q9ZPF5 → L-Ornithine + Urea in the chloroplast. L-arginine amidinohydrolase (EC 3.5.3.1), encoded by At4g08870. Imported from aragem model, gpr from Uniprot
- L-Ornithine + Urea + 0.00931979 prot_Q9ZPF5 → H2O, water + L-Arginine in the chloroplast. L-arginine amidinohydrolase (reversible) (EC 3.5.3.1), encoded by At4g08870. Imported from aragem model, gpr from Uniprot
Subsystem: MetaCyc:putrescine biosynthesis III

- L-Arginine + 1.92361 prot_Q9SI64 → Agmatine + CO2, carbon dioxide in the chloroplast. L-arginine carboxy-lyase (agmatine-forming) (EC 4.1.1.19), encoded by At2g16500. Imported from aragem model, gpr from Uniprot
- L-Arginine + 1.94997 prot_O23141 → Agmatine + CO2, carbon dioxide in the chloroplast. L-arginine carboxy-lyase (agmatine-forming) (EC 4.1.1.19), encoded by At4g34710. Imported from aragem model, gpr from Uniprot
Subsystem: MetaCyc:putrescine biosynthesis II

- H2O, water + Adenosine 5-triphosphate + Aspartate + Glutamine + 0.44695 prot_standard → Adenosine 5-monophosphate + Diphosphate, Pyrophosphate + Glutamate + H+, proton + L-Asparagine in the chloroplast. L-aspartate:L-glutamine amido-ligase (AMP-forming) (EC 6.3.5.4), no gene assigned.
Subsystem: MetaCyc:L-asparagine biosynthesis I

- Pyruvate + H+, proton + Serine + 0.44695 prot_standard → L-Alanine + Hydroxypyruvate in the chloroplast. L-serine:pyruvate aminotransferase (EC 2.6.1.51), no gene assigned. Evidence and GPR from Uniprot or BRENDA
- L-Alanine + Hydroxypyruvate + 0.44695 prot_standard → Pyruvate + H+, proton + Serine in the chloroplast. L-serine:pyruvate aminotransferase (reversible) (EC 2.6.1.51), no gene assigned. Evidence and GPR from Uniprot or BRENDA
Subsystem: MetaCyc:L-serine biosynthesis II

- alpha-Ketoglutarate, 2-Oxoglutarate + L-Ornithine + H+, proton + 0.44695 prot_standard → Glutamate + L-glutamic in the chloroplast. L-ornithine:2-oxo-acid aminotransferase (EC 2.6.1.13), no gene assigned. Evidence and GPR from Uniprot or BRENDA
- Glutamate + L-glutamic + 0.44695 prot_standard → alpha-Ketoglutarate, 2-Oxoglutarate + L-Ornithine + H+, proton in the chloroplast. L-ornithine:2-oxo-acid aminotransferase (reversible) (EC 2.6.1.13), no gene assigned. Evidence and GPR from Uniprot or BRENDA
Subsystem: MetaCyc:L-ornithine biosynthesis II

- H2O, water + Acetaldehyde + NAD+ + 0.0696447 prot_Q8W033 → Acetate + NADH + 2 H+, proton in the chloroplast. acetaldehyde:NAD+ oxidoreductase (EC 1.2.1.3, 1.2.1.5), encoded by At4g34240. Imported from aragem model, gpr from Uniprot
Subsystem: MetaCyc:ethanol degradation II

- H2O, water + Succinate semialdehyde + NAD+ + 0.44695 prot_standard → NADH + Succinate + H+, proton in the chloroplast. succinate-semialdehyde:NAD+ oxidoreductase (EC 1.2.1.16, 1.2.1.24), no gene assigned. Evidence and GPR from Uniprot or BRENDA
Subsystem: MetaCyc:4-aminobutanoate degradation IV

- H2O, water + Succinate semialdehyde + NAD+ + 0.44695 prot_standard → NADH + Succinate + H+, proton in the chloroplast. succinate-semialdehyde:NAD+ oxidoreductase (EC 1.2.1.16, 1.2.1.24), no gene assigned. Evidence and GPR from Uniprot or BRENDA
Subsystem: Tyrosine metabolism

- L-Threonine + 0.44695 prot_standard → Glycine + Acetaldehyde in the chloroplast. L-threonine acetaldehyde-lyase (glycine-forming) (EC 4.1.2.48, 4.1.2.5), no gene assigned. Evidence and GPR from Uniprot or BRENDA
- Glycine + Acetaldehyde + 0.44695 prot_standard → L-Threonine in the chloroplast. L-threonine acetaldehyde-lyase (glycine-forming) (reversible) (EC 4.1.2.48, 4.1.2.5), no gene assigned. Evidence and GPR from Uniprot or BRENDA
Subsystem: MetaCyc:glycine biosynthesis

- 2 H+, proton + D-Mannose 6-phosphate + 0.44695 prot_standard → D-Fructose 6-phosphate in the chloroplast. D-mannose-6-phosphate aldose-ketose-isomerase (EC 5.3.1.8), no gene assigned. Evidence and GPR from Uniprot or BRENDA
- D-Fructose 6-phosphate + 0.44695 prot_standard → 2 H+, proton + D-Mannose 6-phosphate in the chloroplast. D-mannose-6-phosphate aldose-ketose-isomerase (reversible) (EC 5.3.1.8), no gene assigned. Evidence and GPR from Uniprot or BRENDA
Subsystem: MetaCyc:D-mannose degradation I

- 2 H+, proton + D-Mannose 6-phosphate + 0.44695 prot_standard → D-Fructose 6-phosphate in the chloroplast. D-mannose-6-phosphate aldose-ketose-isomerase (EC 5.3.1.8), no gene assigned. Evidence and GPR from Uniprot or BRENDA
- D-Fructose 6-phosphate + 0.44695 prot_standard → 2 H+, proton + D-Mannose 6-phosphate in the chloroplast. D-mannose-6-phosphate aldose-ketose-isomerase (reversible) (EC 5.3.1.8), no gene assigned. Evidence and GPR from Uniprot or BRENDA
Subsystem: MetaCyc:mannitol biosynthesis

- 2 H+, proton + D-Mannose 6-phosphate + 0.44695 prot_standard → D-Fructose 6-phosphate in the chloroplast. D-mannose-6-phosphate aldose-ketose-isomerase (EC 5.3.1.8), no gene assigned. Evidence and GPR from Uniprot or BRENDA
- D-Fructose 6-phosphate + 0.44695 prot_standard → 2 H+, proton + D-Mannose 6-phosphate in the chloroplast. D-mannose-6-phosphate aldose-ketose-isomerase (reversible) (EC 5.3.1.8), no gene assigned. Evidence and GPR from Uniprot or BRENDA
Subsystem: MetaCyc:mannitol degradation II

- UDP-Glucose + D-Glucose 6-phosphate + 0.44695 prot_standard → Uridine diphosphate + H+, proton + alpha,alpha'-Trehalose 6-phosphate in the chloroplast. UDP-glucose:D-glucose-6-phosphate 1-alpha-D-glucosyltransferase (EC 2.4.1.15), no gene assigned. Evidence and GPR from Uniprot or BRENDA
- H2O, water + alpha,alpha'-Trehalose 6-phosphate + 0.44695 prot_standard → Orthophosphate + 2 H+, proton + alpha,alpha-Trehalose in the chloroplast. trehalose-6-phosphate phosphohydrolase (EC 3.1.3.12), no gene assigned. Imported from aragem model, gpr from Uniprot
Subsystem: MetaCyc:trehalose biosynthesis I

- NADH + H+, proton + glycerone phosphate + 0.44695 prot_standard → sn-Glycerol 3-phosphate + NAD+ in the chloroplast. sn-Glycerol-3-phosphate:NAD+ 2-oxidoreductase (EC 1.1.1.8), no gene assigned.
Subsystem: MetaCyc:glycerol-3-phosphate shuttle

- Adenosine 5-triphosphate + Glycerol + 0.44695 prot_standard → Adenosine 5-diphosphate + H+, proton + sn-Glycerol 3-phosphate in the chloroplast. ATP:glycerol 3-phosphotransferase (EC 2.7.1.30), no gene assigned. Evidence and GPR from Uniprot or BRENDA
- Adenosine 5-diphosphate + H+, proton + sn-Glycerol 3-phosphate + 0.44695 prot_standard → Adenosine 5-triphosphate + Glycerol in the chloroplast. ATP:glycerol 3-phosphotransferase (reversible) (EC 2.7.1.30), no gene assigned. Evidence and GPR from Uniprot or BRENDA
Subsystem: MetaCyc:glycerol degradation I